Neisseria_meningitidis_MC58_SEED_model (yw595/SEED): Lysine Biosynthesis DAP Pathway
Organism: Neisseria meningitidis MC58
7 reactions and 7 genes.

1. N-Succinyl-LL-2,6-diaminoheptanedioate amidohydrolase, EC 3.5.1.18
   H2O + N-Succinyl-L-2,6-diaminopimelate <-> Succinate + LL-2,6-Diaminopimelate  (cytosol)
   Genes: peg.1471

2. LL-2,6-Diaminoheptanedioate 2-epimerase, EC 5.1.1.7
   LL-2,6-Diaminopimelate <-> meso-2,6-Diaminopimelate  (cytosol)
   Genes: peg.736

3. meso-2,6-Diaminoheptanedioate carboxy-lyase, EC 4.1.1.20
   H+ + meso-2,6-Diaminopimelate -> CO2 + L-Lysine  (cytosol)
   Genes: peg.1903

4. Succinyl-CoA:2,3,4,5-tetrahydropyridine-2,6-dicarboxylate, EC 2.3.1.117
   H2O + Succinyl-CoA + tetrahydrodipicolinate <-> CoA + N-Succinyl-L-2-amino-6-oxopimelate  (cytosol)
   Genes: peg.318

5. N-Succinyl-L-2,6-diaminoheptanedioate:2-ocoglytarate, EC 2.6.1.17
   2-Oxoglutarate + N-Succinyl-L-2,6-diaminopimelate <-> L-Glutamate + N-Succinyl-L-2-amino-6-oxopimelate  (cytosol)
   Genes: peg.869

6. 2,3,4,5-Tetrahydrodipicolinate:NADP+ oxidoreductase, EC 1.3.1.26
   NADP + tetrahydrodipicolinate <-> NADPH + H+ + Dihydrodipicolinate  (cytosol)
   Genes: peg.195

7. L-Aspartate-4-semialdehyde hydro-lyase (adding pyruvate and, EC 4.2.1.52
   Pyruvate + L-Aspartate4-semialdehyde -> 2 H2O + H+ + Dihydrodipicolinate  (cytosol)
   Genes: peg.902